A KEGG organism pathway
Organism: Sulfurihydrogenibium azorense (Prokaryotes > Bacteria > Aquificota > Sulfurihydrogenibium) (part 2 of 5)
Projected from a reference pathway through KEGG orthologs, so not all of it need apply to this organism.

Reaction sequence 16:
(1) D-Fructose 6-phosphate + D-Glyceraldehyde 3-phosphate <=> D-Erythrose 4-phosphate + D-Xylulose 5-phosphate (R01067, EC 2.2.1.1). Catalysed by transketolase: SULAZ_1544, SULAZ_1545.
(2) D-Erythrose 4-phosphate + D-Fructose 6-phosphate <=> Sedoheptulose 7-phosphate + D-Glyceraldehyde 3-phosphate. Sedoheptulose 7-phosphate + D-Glyceraldehyde 3-phosphate <=> D-Erythrose 4-phosphate + D-Fructose 6-phosphate (R08575, EC 2.2.1.2). Catalysed by transaldolase: SULAZ_0768.
(3) Sedoheptulose 7-phosphate + D-Glyceraldehyde 3-phosphate <=> D-Ribose 5-phosphate + D-Xylulose 5-phosphate (R01641, EC 2.2.1.1). Catalysed by transketolase: SULAZ_1544, SULAZ_1545.
(4) D-Xylulose 5-phosphate <=> D-Ribulose 5-phosphate. D-Ribulose 5-phosphate <=> D-Xylulose 5-phosphate (R01529, EC 5.1.3.1). Catalysed by ribulose-phosphate 3-epimerase: rpe (SULAZ_1055).
(5) D-Ribulose 5-phosphate <=> D-Ribose 5-phosphate. D-Ribose 5-phosphate <=> D-Ribulose 5-phosphate (R01056, EC 5.3.1.6). Catalysed by ribose 5-phosphate isomerase B: rpiB (SULAZ_1481).

Reaction sequence 17:
(1) Pantothenate <=> D-4'-Phosphopantothenate. ATP + Pantothenate <=> ADP + D-4'-Phosphopantothenate (R03018, EC 2.7.1.33). Catalysed by type III pantothenate kinase: SULAZ_1714.
(2) D-4'-Phosphopantothenate <=> (R)-4'-Phosphopantothenoyl-L-cysteine. CTP + D-4'-Phosphopantothenate + L-Cysteine <=> CMP + Diphosphate + (R)-4'-Phosphopantothenoyl-L-cysteine (R04231, EC 6.3.2.5). Catalysed by phosphopantothenoylcysteine decarboxylase / phosphopantothenate---cysteine ligase: coaBC (SULAZ_0961).
(3) (R)-4'-Phosphopantothenoyl-L-cysteine <=> Pantetheine 4'-phosphate. (R)-4'-Phosphopantothenoyl-L-cysteine <=> Pantetheine 4'-phosphate + CO2 (R03269, EC 4.1.1.36). Catalysed by phosphopantothenoylcysteine decarboxylase / phosphopantothenate---cysteine ligase: coaBC.
(4) Pantetheine 4'-phosphate <=> Dephospho-CoA. ATP + Pantetheine 4'-phosphate <=> Diphosphate + Dephospho-CoA (R03035, EC 2.7.7.3). Catalysed by pantetheine-phosphate adenylyltransferase: coaD (SULAZ_1431).
(5) Dephospho-CoA <=> CoA. ATP + Dephospho-CoA <=> ADP + CoA (R00130, EC 2.7.1.24). Catalysed by dephospho-CoA kinase: coaE (SULAZ_1717).

Reaction sequence 18:
(1) Pimeloyl-[acyl-carrier protein] <=> 8-Amino-7-oxononanoate. Pimeloyl-[acyl-carrier protein] + L-Alanine <=> 8-Amino-7-oxononanoate + Acyl-carrier protein + CO2 (R10124, EC 2.3.1.47). Catalysed by 8-amino-7-oxononanoate synthase: SULAZ_0385.
(2) New starting compound: Pimeloyl-CoA <=> 8-Amino-7-oxononanoate. Pimeloyl-CoA + L-Alanine <=> 8-Amino-7-oxononanoate + CoA + CO2 (R03210, EC 2.3.1.47). Catalysed by 8-amino-7-oxononanoate synthase: SULAZ_0385.
(3) 8-Amino-7-oxononanoate <=> 7,8-Diaminononanoate. S-Adenosyl-L-methionine + 8-Amino-7-oxononanoate <=> S-Adenosyl-4-methylthio-2-oxobutanoate + 7,8-Diaminononanoate (R03231, EC 2.6.1.62). Catalysed by adenosylmethionine---8-amino-7-oxononanoate aminotransferase: bioA (SULAZ_1483).
(4) 7,8-Diaminononanoate <=> Dethiobiotin. ATP + 7,8-Diaminononanoate + CO2 <=> ADP + Orthophosphate + Dethiobiotin (R03182, EC 6.3.3.3). Catalysed by dethiobiotin synthetase: bioD (SULAZ_1522).
(5) Dethiobiotin <=> Biotin. Dethiobiotin + Sulfur donor + 2 S-Adenosyl-L-methionine + 2 e- + 2 H+ <=> Biotin + 2 L-Methionine + 2 5'-Deoxyadenosine (R01078, EC 2.8.1.6). Catalysed by biotin synthase: bioB (SULAZ_0542).

Reaction sequence 19:
(1) GTP <=> (8S)-3',8-Cyclo-7,8-dihydroguanosine 5'-triphosphate. GTP + S-Adenosyl-L-methionine + Reduced acceptor <=> (8S)-3',8-Cyclo-7,8-dihydroguanosine 5'-triphosphate + 5'-Deoxyadenosine + L-Methionine + Acceptor (R09394, EC 4.1.99.22). Catalysed by GTP 3',8-cyclase: moaA (SULAZ_0430).
(2) (8S)-3',8-Cyclo-7,8-dihydroguanosine 5'-triphosphate <=> Precursor Z. (8S)-3',8-Cyclo-7,8-dihydroguanosine 5'-triphosphate + H2O <=> Precursor Z + Diphosphate (R11372, EC 4.6.1.17). Catalysed by cyclic pyranopterin monophosphate synthase: SULAZ_0716.
(3) Precursor Z <=> Molybdopterin. Precursor Z + 2 Thiocarboxy-[sulfur-carrier protein] <=> Molybdopterin + 2 Sulfur-carrier protein (R09395, EC 2.8.1.12). Catalysed by molybdopterin synthase catalytic subunit: moaE (SULAZ_0305).
(4) Molybdopterin <=> Adenylated molybdopterin. ATP + Molybdopterin <=> Diphosphate + Adenylated molybdopterin (R09726, EC 2.7.7.75). Catalysed by molybdopterin adenylyltransferase: SULAZ_0427.
(5) Adenylated molybdopterin <=> Molybdoenzyme molybdenum cofactor. Adenylated molybdopterin + Molybdate <=> Molybdoenzyme molybdenum cofactor + AMP + H2O (R09735, EC 2.10.1.1). Catalysed by molybdopterin molybdotransferase: SULAZ_0139.

Reaction sequence 20:
(1) D-Fructose 6-phosphate <=> D-Mannose 6-phosphate. D-Mannose 6-phosphate <=> D-Fructose 6-phosphate (R00772, EC 5.3.1.8). Catalysed by mannose-1-phosphate guanylyltransferase / mannose-6-phosphate isomerase: SULAZ_0358.
(2) D-Mannose 6-phosphate <=> D-Mannose 1-phosphate (R01818, EC 5.4.2.8). Catalysed by mannose-1-phosphate guanylyltransferase / phosphomannomutase: SULAZ_1017.
(3) D-Mannose 1-phosphate <=> GDP-mannose. GTP + D-Mannose 1-phosphate <=> Diphosphate + GDP-mannose (R00885, EC 2.7.7.13). Catalysed by mannose-1-phosphate guanylyltransferase / mannose-6-phosphate isomerase: SULAZ_0358; mannose-1-phosphate guanylyltransferase / phosphomannomutase: SULAZ_1017.
(4) GDP-mannose <=> GDP-4-dehydro-6-deoxy-D-mannose. GDP-mannose <=> GDP-4-dehydro-6-deoxy-D-mannose + H2O (R00888, EC 4.2.1.47). Catalysed by GDPmannose 4,6-dehydratase: gmd (SULAZ_1202).
(5) GDP-4-dehydro-6-deoxy-D-mannose <=> GDP-4-amino-4,6-dideoxy-alpha-D-mannose. GDP-4-amino-4,6-dideoxy-alpha-D-mannose + 2-Oxoglutarate <=> GDP-4-dehydro-6-deoxy-D-mannose + L-Glutamate (R10460, EC 2.6.1.102). Catalysed by perosamine synthetase: SULAZ_0148.

Reaction sequence 21:
(1) IMP <=> N6-(1,2-Dicarboxyethyl)-AMP. GTP + IMP + L-Aspartate <=> GDP + Orthophosphate + N6-(1,2-Dicarboxyethyl)-AMP (R01135, EC 6.3.4.4). Catalysed by adenylosuccinate synthase: purA (SULAZ_0329).
(2) N6-(1,2-Dicarboxyethyl)-AMP <=> AMP. N6-(1,2-Dicarboxyethyl)-AMP <=> Fumarate + AMP (R01083, EC 4.3.2.2). Catalysed by adenylosuccinate lyase: purB (SULAZ_1563).
(3) AMP <=> ADP. ATP + AMP <=> 2 ADP (R00127, EC 2.7.4.3). Catalysed by adenylate kinase: SULAZ_1733.
(4) ADP <=> ATP. ATP + NDP <=> ADP + Nucleoside triphosphate (R00331, EC 2.7.4.6). Catalysed by nucleoside-diphosphate kinase: SULAZ_1505.

Reaction sequence 22:
(1) D-Ribulose 5-phosphate <=> D-Arabinose 5-phosphate. D-Arabinose 5-phosphate <=> D-Ribulose 5-phosphate (R01530, EC 5.3.1.13). Catalysed by arabinose-5-phosphate isomerase: SULAZ_0260.
(2) D-Arabinose 5-phosphate <=> 3-Deoxy-D-manno-octulosonate 8-phosphate. 3-Deoxy-D-manno-octulosonate 8-phosphate + Orthophosphate <=> Phosphoenolpyruvate + D-Arabinose 5-phosphate + H2O (R03254, EC 2.5.1.55). Catalysed by 2-dehydro-3-deoxyphosphooctonate aldolase (KDO 8-P synthase): kdsA (SULAZ_0373).
(3) 3-Deoxy-D-manno-octulosonate 8-phosphate <=> 3-Deoxy-D-manno-octulosonate. 3-Deoxy-D-manno-octulosonate 8-phosphate + H2O <=> 3-Deoxy-D-manno-octulosonate + Orthophosphate (R03350, EC 3.1.3.45). Catalysed by 3-deoxy-D-manno-octulosonate 8-phosphate phosphatase (KDO 8-P phosphatase): SULAZ_1692.
(4) 3-Deoxy-D-manno-octulosonate <=> CMP-3-deoxy-D-manno-octulosonate. CTP + 3-Deoxy-D-manno-octulosonate <=> Diphosphate + CMP-3-deoxy-D-manno-octulosonate (R03351, EC 2.7.7.38). Catalysed by 3-deoxy-manno-octulosonate cytidylyltransferase (CMP-KDO synthetase): kdsB (SULAZ_1013).

Reaction sequence 23:
(1) 3-Methyl-2-oxobutanoic acid + Acetyl-CoA <=> alpha-Isopropylmalate. alpha-Isopropylmalate + CoA <=> Acetyl-CoA + 3-Methyl-2-oxobutanoic acid + H2O (R01213, EC 2.3.3.13). Catalysed by 2-isopropylmalate synthase: leuA (SULAZ_0770), SULAZ_1488.
(2) alpha-Isopropylmalate => (2R,3S)-3-Isopropylmalate. alpha-Isopropylmalate <=> 2-Isopropylmaleate + H2O (R03968, EC 4.2.1.33). Catalysed by 3-isopropylmalate/(R)-2-methylmalate dehydratase large subunit: leuC (SULAZ_0779); 3-isopropylmalate/(R)-2-methylmalate dehydratase small subunit: leuD (SULAZ_1549). Then: (2R,3S)-3-Isopropylmalate <=> 2-Isopropylmaleate + H2O (R04001, EC 4.2.1.33). Catalysed by 3-isopropylmalate/(R)-2-methylmalate dehydratase large subunit: leuC; 3-isopropylmalate/(R)-2-methylmalate dehydratase small subunit: leuD.
(3) (2R,3S)-3-Isopropylmalate <=> 4-Methyl-2-oxopentanoate. (2R,3S)-3-Isopropylmalate + NAD+ <=> (2S)-2-Isopropyl-3-oxosuccinate + NADH + H+ (R04426, EC 1.1.1.85). Catalysed by 3-isopropylmalate dehydrogenase: leuB (SULAZ_0271). Then: 4-Methyl-2-oxopentanoate + CO2 <=> (2S)-2-Isopropyl-3-oxosuccinate (R01652). Non-enzymatic.

Reaction sequence 24 (genes listed for only part of it):
(1) Acetyl-CoA <=> Malonyl-CoA. ATP + Acetyl-CoA + HCO3- <=> ADP + Orthophosphate + Malonyl-CoA (R00742, EC 6.4.1.2). Catalysed by acetyl-CoA carboxylase, biotin carboxylase subunit: accC_1 (SULAZ_0507); acetyl-CoA carboxylase carboxyl transferase subunit alpha: accA (SULAZ_0300); acetyl-CoA carboxylase carboxyl transferase subunit beta: accD (SULAZ_1074); acetyl-CoA carboxylase biotin carboxyl carrier protein: accB (SULAZ_0421).
(2) Malonyl-CoA <=> Malonyl-[acyl-carrier protein]. Malonyl-CoA + Acyl-carrier protein <=> CoA + Malonyl-[acyl-carrier protein] (R01626, EC 2.3.1.39). Catalysed by [acyl-carrier-protein] S-malonyltransferase: fabD (SULAZ_1520).
(3) From the substrate of step 1: Acetyl-CoA <=> Acetyl-[acyl-carrier protein]. Reaction R01624. No gene is listed for this step.
(4) Acetyl-[acyl-carrier protein] + Malonyl-[acyl-carrier protein] <=> Acetoacetyl-[acp]. Reaction R04355 (fabF), as in step 1 of reaction sequence 1.
- Alternative to steps 3-4: Acetyl-CoA + Malonyl-[acyl-carrier protein] <=> Acetoacetyl-[acp]. Acetyl-CoA + Malonyl-[acyl-carrier protein] <=> Acetoacetyl-[acp] + CoA + CO2 (R10707, EC 2.3.1.180). Catalysed by 3-oxoacyl-[acyl-carrier-protein] synthase III: SULAZ_1565.

Reaction sequence 25:
(1) D-Glucose 1-phosphate <=> dTDP-glucose. dTTP + D-Glucose 1-phosphate <=> Diphosphate + dTDP-glucose (R02328, EC 2.7.7.24). Catalysed by glucose-1-phosphate thymidylyltransferase: rfbA (SULAZ_0360).
(2) dTDP-glucose <=> dTDP-4-oxo-6-deoxy-D-glucose. dTDP-glucose <=> dTDP-4-oxo-6-deoxy-D-glucose + H2O (R06513, EC 4.2.1.46). Catalysed by dTDP-glucose 4,6-dehydratase: rfbB (SULAZ_0364).
(3) dTDP-4-oxo-6-deoxy-D-glucose <=> dTDP-4-dehydro-beta-L-rhamnose (R06514, EC 5.1.3.13). Catalysed by dTDP-4-dehydrorhamnose 3,5-epimerase: rfbC (SULAZ_0363).
(4) dTDP-4-dehydro-beta-L-rhamnose <=> dTDP-L-rhamnose. dTDP-L-rhamnose + NADP+ <=> dTDP-4-dehydro-beta-L-rhamnose + NADPH + H+ (R02777, EC 1.1.1.133). Catalysed by dTDP-4-dehydrorhamnose reductase: rfbD (SULAZ_0365).

Reaction sequence 26:
(1) Octanoyl-[acp] <=> [Lipoyl-carrier protein E2]-N6-octanoyl-L-lysine. Octanoyl-[acp] + Lipoyl-carrier protein E2 <=> [Lipoyl-carrier protein E2]-N6-octanoyl-L-lysine + Acyl-carrier protein (R12427, EC 2.3.1.181). Catalysed by lipoyl(octanoyl) transferase: SULAZ_1247.
(2) [Lipoyl-carrier protein E2]-N6-octanoyl-L-lysine <=> Enzyme N6-(dihydrolipoyl)lysine. [Lipoyl-carrier protein E2]-N6-octanoyl-L-lysine + [Fe-S] cluster scaffold protein carrying a [4Fe-4S]2+ cluster + 2 S-Adenosyl-L-methionine + 2 Reduced [2Fe-2S] ferredoxin + 8 H+ <=> Enzyme N6-(dihydrolipoyl)lysine + [Fe-S] cluster scaffold protein + 2 Hydrogen sulfide + 4 Fe2+ + 2 L-Methionine + 2 5'-Deoxyadenosine + 2 Oxidized [2Fe-2S] ferredoxin (R12423, EC 2.8.1.8). Catalysed by lipoyl synthase: lipA (SULAZ_1479).
(3) From the substrate of step 1: Octanoyl-[acp] <=> [Glycine cleavage system H]-N6-octanoyl-L-lysine. Octanoyl-[acp] + Glycine cleavage system H <=> [Glycine cleavage system H]-N6-octanoyl-L-lysine + Acyl-carrier protein (R12428, EC 2.3.1.181). Catalysed by lipoyl(octanoyl) transferase: SULAZ_1247.
(4) [Glycine cleavage system H]-N6-octanoyl-L-lysine <=> Dihydrolipoylprotein. [Glycine cleavage system H]-N6-octanoyl-L-lysine + [Fe-S] cluster scaffold protein carrying a [4Fe-4S]2+ cluster + 2 S-Adenosyl-L-methionine + 2 Reduced [2Fe-2S] ferredoxin + 8 H+ <=> Dihydrolipoylprotein + [Fe-S] cluster scaffold protein + 2 Hydrogen sulfide + 4 Fe2+ + 2 L-Methionine + 2 5'-Deoxyadenosine + 2 Oxidized [2Fe-2S] ferredoxin (R12424, EC 2.8.1.8). Catalysed by lipoyl synthase: lipA.

Reaction sequence 27:
(1) L-Glutamate <=> L-Glutamyl 5-phosphate. ATP + L-Glutamate <=> ADP + L-Glutamyl 5-phosphate (R00239, EC 2.7.2.11). Catalysed by glutamate 5-kinase: proB (SULAZ_1421).
(2) L-Glutamyl 5-phosphate <=> L-Glutamate 5-semialdehyde. L-Glutamate 5-semialdehyde + Orthophosphate + NADP+ <=> L-Glutamyl 5-phosphate + NADPH + H+ (R03313, EC 1.2.1.41). Catalysed by glutamate-5-semialdehyde dehydrogenase: proA (SULAZ_1026).
(3) L-Glutamate 5-semialdehyde <=> (S)-1-Pyrroline-5-carboxylate. L-Glutamate 5-semialdehyde <=> (S)-1-Pyrroline-5-carboxylate + H2O (R03314). Non-enzymatic.
(4) (S)-1-Pyrroline-5-carboxylate <=> L-Proline. L-Proline + NADP+ <=> (S)-1-Pyrroline-5-carboxylate + NADPH + H+ (R01251, EC 1.5.1.2). Catalysed by pyrroline-5-carboxylate reductase: proC (SULAZ_1638).

Reaction sequence 28:
(1) Pyruvate + Thiamin diphosphate => 2-(alpha-Hydroxyethyl)thiamine diphosphate. Pyruvate + Thiamin diphosphate <=> 2-(alpha-Hydroxyethyl)thiamine diphosphate + CO2 (R00014, EC 1.2.4.1, 2.2.1.6). Catalysed by pyruvate dehydrogenase E1 component subunit alpha: SULAZ_1513; pyruvate dehydrogenase E1 component subunit beta: SULAZ_1514; acetolactate synthase I/II/III large subunit: ilvB; acetolactate synthase I/III small subunit: ilvN.
(2) 2-(alpha-Hydroxyethyl)thiamine diphosphate + Enzyme N6-(lipoyl)lysine <=> [Dihydrolipoyllysine-residue acetyltransferase] S-acetyldihydrolipoyllysine + Thiamin diphosphate (R03270, EC 1.2.4.1). Catalysed by pyruvate dehydrogenase E1 component subunit alpha: SULAZ_1513; pyruvate dehydrogenase E1 component subunit beta: SULAZ_1514.
(3) [Dihydrolipoyllysine-residue acetyltransferase] S-acetyldihydrolipoyllysine => Acetyl-CoA + Enzyme N6-(dihydrolipoyl)lysine. Acetyl-CoA + Enzyme N6-(dihydrolipoyl)lysine <=> CoA + [Dihydrolipoyllysine-residue acetyltransferase] S-acetyldihydrolipoyllysine (R02569, EC 2.3.1.12). Catalysed by pyruvate dehydrogenase E2 component (dihydrolipoyllysine-residue acetyltransferase): SULAZ_1516.
- Alternative to steps 1-3: Pyruvate <=> Acetyl-CoA. Pyruvate + CoA + NAD+ <=> Acetyl-CoA + CO2 + NADH + H+ (R00209, EC 1.2.1.104). Catalysed by pyruvate dehydrogenase E1 component subunit alpha: SULAZ_1513; pyruvate dehydrogenase E1 component subunit beta: SULAZ_1514; dihydrolipoyl dehydrogenase: SULAZ_0247; pyruvate dehydrogenase E2 component (dihydrolipoyllysine-residue acetyltransferase): SULAZ_1516. Alternatively: 2 Reduced ferredoxin + Acetyl-CoA + CO2 + 2 H+ <=> 2 Oxidized ferredoxin + Pyruvate + CoA (R01196, EC 1.2.7.1). Catalysed by pyruvate ferredoxin oxidoreductase alpha subunit: SULAZ_0642, SULAZ_0655; pyruvate ferredoxin oxidoreductase beta subunit: SULAZ_0643, SULAZ_0656; pyruvate ferredoxin oxidoreductase delta subunit: SULAZ_0645; pyruvate ferredoxin oxidoreductase gamma subunit: SULAZ_0644, SULAZ_0657.
(4) Enzyme N6-(dihydrolipoyl)lysine <=> Enzyme N6-(lipoyl)lysine. Enzyme N6-(dihydrolipoyl)lysine + NAD+ <=> Enzyme N6-(lipoyl)lysine + NADH + H+ (R07618, EC 1.8.1.4). Catalysed by dihydrolipoyl dehydrogenase: SULAZ_0247.

Reaction sequence 29:
(1) Carbamoyl phosphate + L-Ornithine <=> L-Citrulline. Carbamoyl phosphate + L-Ornithine <=> Orthophosphate + L-Citrulline (R01398, EC 2.1.3.3). Catalysed by ornithine carbamoyltransferase: argF (SULAZ_0809).
(2) L-Citrulline + L-Aspartate <=> N-(L-Arginino)succinate. ATP + L-Citrulline + L-Aspartate <=> AMP + Diphosphate + N-(L-Arginino)succinate (R01954, EC 6.3.4.5). Catalysed by argininosuccinate synthase: argG (SULAZ_0582).
(3) N-(L-Arginino)succinate <=> L-Arginine + Fumarate. N-(L-Arginino)succinate <=> Fumarate + L-Arginine (R01086, EC 4.3.2.1). Catalysed by argininosuccinate lyase: argH (SULAZ_1066).

Reaction sequence 30 (genes listed for only part of it):
(1) Acetyl-CoA <=> Pyruvate. Reaction R01196 (SULAZ_0642, SULAZ_0655, SULAZ_0643, SULAZ_0656, SULAZ_0645, SULAZ_0644, SULAZ_0657), as in the alternative to steps 1-3 of reaction sequence 28.
(2) Pyruvate <=> Phosphoenolpyruvate. ATP + Pyruvate + H2O <=> AMP + Phosphoenolpyruvate + Orthophosphate (R00199, EC 2.7.9.2). Catalysed by pyruvate, water dikinase: ppsA (SULAZ_0672).
(3) Phosphoenolpyruvate <=> Oxaloacetate. Reaction R00345. No gene is listed for this step.
- Alternative to steps 2-3: Pyruvate <=> Oxaloacetate. ATP + Pyruvate + HCO3- <=> ADP + Orthophosphate + Oxaloacetate (R00344, EC 6.4.1.1). Catalysed by pyruvate carboxylase subunit A: SULAZ_1496; pyruvate carboxylase subunit B: oadA (SULAZ_0887).
(4) Oxaloacetate <=> (S)-Malate. (S)-Malate + NAD+ <=> Oxaloacetate + NADH + H+ (R00342, EC 1.1.1.37). Catalysed by malate dehydrogenase: SULAZ_0634.
(5) (S)-Malate <=> Fumarate. (S)-Malate <=> Fumarate + H2O (R01082, EC 4.2.1.2). Catalysed by fumarate hydratase subunit alpha: SULAZ_0635; fumarate hydratase subunit beta: SULAZ_0637.
(6) Fumarate <=> Succinate. Quinone + Succinate <=> Hydroquinone + Fumarate (R02164, EC 1.3.5.1). Catalysed by succinate dehydrogenase iron-sulfur subunit: SULAZ_0124; succinate dehydrogenase cytochrome b subunit: SULAZ_0123. Alternatively: Succinate + NAD+ <=> Fumarate + NADH + H+ (R00402, EC 1.3.1.6). Catalysed by NADH-dependent fumarate reductase subunit A: sdhA (SULAZ_0178).
(7) Succinate <=> Succinyl-CoA. ATP + Succinate + CoA <=> ADP + Orthophosphate + Succinyl-CoA (R00405, EC 6.2.1.5). Catalysed by succinyl-CoA synthetase alpha subunit: sucD (SULAZ_0640); succinyl-CoA synthetase beta subunit: SULAZ_0638.
(8) Succinyl-CoA <=> 2-Oxoglutarate. Reaction R01197. No gene is listed for this step.
(9) 2-Oxoglutarate <=> Isocitrate. Reaction R00267 (SULAZ_0526), as in step 3 of reaction sequence 7.
(10) Isocitrate <=> cis-Aconitate. Reaction R01900 (acnB), as in step 2 of reaction sequence 7.
(11) cis-Aconitate <=> Citrate. Reaction R01325 (acnB), as in step 2 of reaction sequence 7.
(12) Citrate <=> (3S)-Citryl-CoA. Reaction R01322. No gene is listed for this step.
(13) (3S)-Citryl-CoA <=> Oxaloacetate + Acetyl-CoA. (3S)-Citryl-CoA <=> Acetyl-CoA + Oxaloacetate (R00354, EC 4.1.3.34). Catalysed by citryl-CoA lyase: SULAZ_1492.
- Alternative to steps 12-13: Citrate <=> Acetyl-CoA. ATP + Citrate + CoA <=> ADP + Orthophosphate + Acetyl-CoA + Oxaloacetate (R00352, EC 2.3.3.8). Catalysed by ATP-citrate lyase alpha-subunit: SULAZ_0528; ATP-citrate lyase beta-subunit: SULAZ_0527.

Reaction sequence 31 (genes listed for only part of it):
(1) CO2 + D-Ribulose 1,5-bisphosphate <=> 3-Phospho-D-glycerate. Reaction R00024. No gene is listed for this step.
(2) 3-Phospho-D-glycerate <=> 3-Phospho-D-glyceroyl phosphate. ATP + 3-Phospho-D-glycerate <=> ADP + 3-Phospho-D-glyceroyl phosphate (R01512, EC 2.7.2.3). Catalysed by phosphoglycerate kinase: pgk (SULAZ_0482).
(3) 3-Phospho-D-glyceroyl phosphate <=> D-Glyceraldehyde 3-phosphate. D-Glyceraldehyde 3-phosphate + Orthophosphate + NAD+ <=> 3-Phospho-D-glyceroyl phosphate + NADH + H+ (R01061, EC 1.2.1.12). Catalysed by glyceraldehyde 3-phosphate dehydrogenase (phosphorylating): gap (SULAZ_0209).
(4) D-Glyceraldehyde 3-phosphate <=> Glycerone phosphate (R01015, EC 5.3.1.1). Catalysed by triosephosphate isomerase (TIM): tpiA (SULAZ_1524).
(5) D-Glyceraldehyde 3-phosphate + Glycerone phosphate <=> D-Fructose 1,6-bisphosphate. D-Fructose 1,6-bisphosphate <=> Glycerone phosphate + D-Glyceraldehyde 3-phosphate (R01068, EC 4.1.2.13). Catalysed by fructose-bisphosphate aldolase, class II: SULAZ_1504; fructose-bisphosphate aldolase / 2-amino-3,7-dideoxy-D-threo-hept-6-ulosonate synthase: SULAZ_0629.
(6) D-Fructose 1,6-bisphosphate <=> D-Fructose 6-phosphate. D-Fructose 1,6-bisphosphate + H2O <=> D-Fructose 6-phosphate + Orthophosphate (R00762, EC 3.1.3.11). Catalysed by fructose-1,6-bisphosphatase I: fbp (SULAZ_1502).
(7) D-Fructose 6-phosphate + D-Glyceraldehyde 3-phosphate <=> D-Erythrose 4-phosphate + D-Xylulose 5-phosphate. Reaction R01067 (SULAZ_1544, SULAZ_1545), as in step 1 of reaction sequence 16.
(8) D-Erythrose 4-phosphate + Glycerone phosphate <=> Sedoheptulose 1,7-bisphosphate. Sedoheptulose 1,7-bisphosphate <=> Glycerone phosphate + D-Erythrose 4-phosphate (R01829, EC 4.1.2.13). Catalysed by fructose-bisphosphate aldolase, class II: SULAZ_1504.
(9) From the product of step 7: D-Erythrose 4-phosphate + D-Fructose 6-phosphate <=> Sedoheptulose 7-phosphate + D-Glyceraldehyde 3-phosphate. Reaction R08575 (SULAZ_0768), as in step 2 of reaction sequence 16.
(10) From the product of step 8: Sedoheptulose 1,7-bisphosphate <=> Sedoheptulose 7-phosphate. Reaction R01845. No gene is listed for this step.
(11) Sedoheptulose 7-phosphate + D-Glyceraldehyde 3-phosphate <=> D-Ribose 5-phosphate + D-Xylulose 5-phosphate. Reaction R01641 (SULAZ_1544, SULAZ_1545), as in step 3 of reaction sequence 16.
(12) D-Ribose 5-phosphate <=> D-Ribulose 5-phosphate. Reaction R01056 (rpiB), as in step 5 of reaction sequence 16.
(13) From the product of step 11: D-Xylulose 5-phosphate <=> D-Ribulose 5-phosphate. Reaction R01529 (rpe), as in step 4 of reaction sequence 16.
(14) D-Ribulose 5-phosphate <=> D-Ribulose 1,5-bisphosphate. Reaction R01523. No gene is listed for this step.

Reaction sequence 32 (genes listed for only part of it):
(1) 5-Phospho-alpha-D-ribose 1-diphosphate + L-Glutamine <=> 5-Phosphoribosylamine. 5-Phosphoribosylamine + Diphosphate + L-Glutamate <=> L-Glutamine + 5-Phospho-alpha-D-ribose 1-diphosphate + H2O (R01072, EC 2.4.2.14). Catalysed by amidophosphoribosyltransferase: purF (SULAZ_0248).
(2) 5-Phosphoribosylamine <=> 5'-Phosphoribosylglycinamide. ATP + 5-Phosphoribosylamine + Glycine <=> ADP + Orthophosphate + 5'-Phosphoribosylglycinamide (R04144, EC 6.3.4.13). Catalysed by phosphoribosylamine---glycine ligase: purD (SULAZ_0393).
(3) 5'-Phosphoribosylglycinamide <=> 5'-Phosphoribosyl-N-formylglycinamide. 10-Formyltetrahydrofolate + 5'-Phosphoribosylglycinamide <=> Tetrahydrofolate + 5'-Phosphoribosyl-N-formylglycinamide (R04325, EC 2.1.2.2). Catalysed by phosphoribosylglycinamide formyltransferase 1: purN (SULAZ_0132). Alternatively: Formate + ATP + 5'-Phosphoribosylglycinamide <=> ADP + Orthophosphate + 5'-Phosphoribosyl-N-formylglycinamide (R06974, EC 6.3.1.21). Catalysed by phosphoribosylglycinamide formyltransferase 2: purT (SULAZ_1477).
(4) 5'-Phosphoribosyl-N-formylglycinamide <=> 2-(Formamido)-N1-(5'-phosphoribosyl)acetamidine. ATP + 5'-Phosphoribosyl-N-formylglycinamide + L-Glutamine + H2O <=> ADP + Orthophosphate + 2-(Formamido)-N1-(5'-phosphoribosyl)acetamidine + L-Glutamate (R04463, EC 6.3.5.3). Catalysed by phosphoribosylformylglycinamidine synthase subunit PurS: purS (SULAZ_0515); phosphoribosylformylglycinamidine synthase subunit PurQ / glutaminase: purQ (SULAZ_0514); phosphoribosylformylglycinamidine synthase subunit PurL: purL (SULAZ_1146).
(5) 2-(Formamido)-N1-(5'-phosphoribosyl)acetamidine <=> Aminoimidazole ribotide. ATP + 2-(Formamido)-N1-(5'-phosphoribosyl)acetamidine <=> ADP + Orthophosphate + Aminoimidazole ribotide (R04208, EC 6.3.3.1). Catalysed by phosphoribosylformylglycinamidine cyclo-ligase: purM (SULAZ_0133).
(6) Aminoimidazole ribotide <=> 5-Carboxyamino-1-(5-phospho-D-ribosyl)imidazole. ATP + Aminoimidazole ribotide + HCO3- <=> ADP + Orthophosphate + 5-Carboxyamino-1-(5-phospho-D-ribosyl)imidazole (R07404, EC 6.3.4.18). Catalysed by 5-(carboxyamino)imidazole ribonucleotide synthase: purK (SULAZ_1195).
(7) 5-Carboxyamino-1-(5-phospho-D-ribosyl)imidazole <=> 1-(5-Phospho-D-ribosyl)-5-amino-4-imidazolecarboxylate (R07405, EC 5.4.99.18). Catalysed by 5-(carboxyamino)imidazole ribonucleotide mutase: purE (SULAZ_1194).
(8) 1-(5-Phospho-D-ribosyl)-5-amino-4-imidazolecarboxylate <=> 1-(5'-Phosphoribosyl)-5-amino-4-(N-succinocarboxamide)-imidazole. ATP + 1-(5-Phospho-D-ribosyl)-5-amino-4-imidazolecarboxylate + L-Aspartate <=> ADP + Orthophosphate + 1-(5'-Phosphoribosyl)-5-amino-4-(N-succinocarboxamide)-imidazole (R04591, EC 6.3.2.6). Catalysed by phosphoribosylaminoimidazole-succinocarboxamide synthase: purC (SULAZ_1175).
(9) 1-(5'-Phosphoribosyl)-5-amino-4-(N-succinocarboxamide)-imidazole <=> 1-(5'-Phosphoribosyl)-5-amino-4-imidazolecarboxamide. 1-(5'-Phosphoribosyl)-5-amino-4-(N-succinocarboxamide)-imidazole <=> Fumarate + 1-(5'-Phosphoribosyl)-5-amino-4-imidazolecarboxamide (R04559, EC 4.3.2.2). Catalysed by adenylosuccinate lyase: purB.
(10) 1-(5'-Phosphoribosyl)-5-amino-4-imidazolecarboxamide <=> 1-(5'-Phosphoribosyl)-5-formamido-4-imidazolecarboxamide. Reaction R04560 or R06975. No gene is listed for this step.
(11) 1-(5'-Phosphoribosyl)-5-formamido-4-imidazolecarboxamide <=> IMP. Reaction R01127. No gene is listed for this step.

Reaction sequence 33:
(1) L-Glutamate <=> L-Glutamyl-tRNA(Glu). tRNA(Glu) + L-Glutamate + ATP <=> L-Glutamyl-tRNA(Glu) + Diphosphate + AMP (R05578, EC 6.1.1.24). Catalysed by nondiscriminating glutamyl-tRNA synthetase: gltX (SULAZ_0955).
(2) L-Glutamyl-tRNA(Glu) <=> (S)-4-Amino-5-oxopentanoate. L-Glutamyl-tRNA(Glu) + NADPH + H+ <=> (S)-4-Amino-5-oxopentanoate + tRNA(Glu) + NADP+ (R04109, EC 1.2.1.70). Catalysed by glutamyl-tRNA reductase: hemA (SULAZ_0989).
(3) (S)-4-Amino-5-oxopentanoate <=> 5-Aminolevulinate. 5-Aminolevulinate <=> (S)-4-Amino-5-oxopentanoate (R02272, EC 5.4.3.8). Catalysed by glutamate-1-semialdehyde 2,1-aminomutase: hemL (SULAZ_0948).
(4) 5-Aminolevulinate <=> Porphobilinogen. 2 5-Aminolevulinate <=> Porphobilinogen + 2 H2O (R00036, EC 4.2.1.24). Catalysed by porphobilinogen synthase: hemB (SULAZ_1166).
(5) Porphobilinogen <=> Hydroxymethylbilane. 4 Porphobilinogen + H2O <=> Hydroxymethylbilane + 4 Ammonia (R00084, EC 2.5.1.61). Catalysed by hydroxymethylbilane synthase: hemC (SULAZ_0549).
(6) Hydroxymethylbilane <=> Uroporphyrinogen III. Hydroxymethylbilane <=> Uroporphyrinogen III + H2O (R03165, EC 4.2.1.75). Catalysed by uroporphyrinogen-III synthase: hemD (SULAZ_0252).
(7) Uroporphyrinogen III <=> Coproporphyrinogen III. Uroporphyrinogen III <=> Coproporphyrinogen III + 4 CO2 (R03197, EC 4.1.1.37). Catalysed by uroporphyrinogen decarboxylase: hemE (SULAZ_1533).
(8) Coproporphyrinogen III <=> Protoporphyrinogen IX. Coproporphyrinogen III + 2 S-Adenosyl-L-methionine <=> Protoporphyrinogen IX + 2 CO2 + 2 L-Methionine + 2 5'-Deoxyadenosine (R06895, EC 1.3.98.3). Catalysed by oxygen-independent coproporphyrinogen III oxidase: hemN (SULAZ_0603).
(9) Protoporphyrinogen IX <=> Protoporphyrin. Protoporphyrinogen IX + 3 Acceptor <=> Protoporphyrin + 3 Reduced acceptor (R12605, EC 1.3.99.-). Catalysed by protoporphyrinogen IX oxidase: SULAZ_0273, SULAZ_0845.
(10) Protoporphyrin <=> Heme. Protoporphyrin + Fe2+ <=> Heme + 2 H+ (R00310, EC 4.98.1.1). Catalysed by protoporphyrin/coproporphyrin ferrochelatase: hemH (SULAZ_0626).

Reaction sequence 34 (genes listed for only part of it):
(1) 5-Phospho-alpha-D-ribose 1-diphosphate <=> 1-(5-Phospho-D-ribosyl)-ATP. 1-(5-Phospho-D-ribosyl)-ATP + Diphosphate <=> ATP + 5-Phospho-alpha-D-ribose 1-diphosphate (R01071, EC 2.4.2.17). Catalysed by ATP phosphoribosyltransferase: hisG (SULAZ_0398); ATP phosphoribosyltransferase regulatory subunit: SULAZ_0588.
(2) 1-(5-Phospho-D-ribosyl)-ATP <=> Phosphoribosyl-AMP. 1-(5-Phospho-D-ribosyl)-ATP + H2O <=> Phosphoribosyl-AMP + Diphosphate (R04035, EC 3.6.1.31). Catalysed by phosphoribosyl-AMP cyclohydrolase / phosphoribosyl-ATP pyrophosphohydrolase: SULAZ_0326.
(3) Phosphoribosyl-AMP <=> 5-(5-Phospho-D-ribosylaminoformimino)-1-(5-phosphoribosyl)-imidazole-4-carboxamide. Phosphoribosyl-AMP + H2O <=> 5-(5-Phospho-D-ribosylaminoformimino)-1-(5-phosphoribosyl)-imidazole-4-carboxamide (R04037, EC 3.5.4.19). Catalysed by phosphoribosyl-AMP cyclohydrolase / phosphoribosyl-ATP pyrophosphohydrolase: SULAZ_0326.
(4) 5-(5-Phospho-D-ribosylaminoformimino)-1-(5-phosphoribosyl)-imidazole-4-carboxamide <=> N-(5'-Phospho-D-1'-ribulosylformimino)-5-amino-1-(5''-phospho-D-ribosyl)-4-imidazolecarboxamide (R04640, EC 5.3.1.16). Catalysed by phosphoribosylformimino-5-aminoimidazole carboxamide ribotide isomerase: hisA (SULAZ_0090).
(5) N-(5'-Phospho-D-1'-ribulosylformimino)-5-amino-1-(5''-phospho-D-ribosyl)-4-imidazolecarboxamide <=> D-erythro-1-(Imidazol-4-yl)glycerol 3-phosphate. N-(5'-Phospho-D-1'-ribulosylformimino)-5-amino-1-(5''-phospho-D-ribosyl)-4-imidazolecarboxamide + L-Glutamine <=> D-erythro-1-(Imidazol-4-yl)glycerol 3-phosphate + 1-(5'-Phosphoribosyl)-5-amino-4-imidazolecarboxamide + L-Glutamate (R04558, EC 4.3.2.10). Catalysed by imidazole glycerol-phosphate synthase subunit HisF: hisF (SULAZ_1487); imidazole glycerol-phosphate synthase subunit HisH: hisH (SULAZ_0383).
(6) D-erythro-1-(Imidazol-4-yl)glycerol 3-phosphate <=> 3-(Imidazol-4-yl)-2-oxopropyl phosphate. D-erythro-1-(Imidazol-4-yl)glycerol 3-phosphate <=> 3-(Imidazol-4-yl)-2-oxopropyl phosphate + H2O (R03457, EC 4.2.1.19). Catalysed by imidazoleglycerol-phosphate dehydratase: hisB (SULAZ_0964).
(7) 3-(Imidazol-4-yl)-2-oxopropyl phosphate <=> L-Histidinol phosphate. L-Histidinol phosphate + 2-Oxoglutarate <=> 3-(Imidazol-4-yl)-2-oxopropyl phosphate + L-Glutamate (R03243, EC 2.6.1.9). Catalysed by histidinol-phosphate aminotransferase: hisC (SULAZ_1128).
(8) L-Histidinol phosphate <=> L-Histidinol. Reaction R03013. No gene is listed for this step.

Name of this pathway: Metabolic pathways - Sulfurihydrogenibium azorense
KEGG pathway saf01100
